AGORA2 Prevotella micans DSM 21469 JCM 16134: Tryptophan metabolism
Organism: Prevotella micans DSM 21469 JCM 16134
4 reactions and 2 genes.
Reactions are grouped by the subsystem they have in other AGORA2 strains.

reaction | equation | compartment | EC | gene rule | PMID
anthranilate synthase | chorismate + L-glutamine → anthranilate + L-glutamate + H+ + Pyruvate | cytoplasm | 4.1.3.27 | unknown gene and JCM16134_RS10110 | -
Tryptophanase (L-tryptophan) | H2O + L-tryptophan ⇌ Indole + Ammonium + Pyruvate | cytoplasm | 4.1.99.1 | - | -
anthranilate synthase 2 | chorismate + Ammonium → anthranilate + H2O + H+ + Pyruvate | cytoplasm | 4.1.3.27 | JCM16134_RS10110 and unknown gene | -
phosphoribosylanthranilate isomerase | N-(5-Phospho-D-ribosyl)anthranilate ⇌ 1-(2-Carboxyphenylamino)-1-deoxy-D-ribulose 5-phosphate | cytoplasm | 5.3.1.24 | JCM16134_RS10115 | -